Pathway: Fluorobenzoate degradation - Rhodococcus sp. H-CA8f
KEGG pathway rhoh00364
Organism: Rhodococcus sp. H-CA8f (Prokaryotes > Bacteria > Actinomycetota > Rhodococcus)
Derived from the reference map by orthology, which does not show that the pathway is active here.
Only part of this genome's gene assignments is listed here.
Class: Metabolism > Xenobiotics biodegradation and metabolism

## Reactions
- 2-Bromomaleylacetate => 2-Maleylacetate. 2-Bromomaleylacetate + NADH + H+ <=> 2-Maleylacetate + NAD+ + Bromide (R07781, EC 1.3.1.32). Catalysed by maleylacetate reductase: CPI83_01110, CPI83_24865.
- Bromoxynil => 3,5-Dibromo-4-hydroxybenzamide. Bromoxynil + H2O <=> 3,5-Dibromo-4-hydroxybenzamide (R07780, EC 4.2.1.84). Catalysed by nitrile hydratase subunit alpha: nthA (CPI83_00555); nitrile hydratase subunit beta: nthB (CPI83_00550).
- 3-Fluorocatechol => 2-Fluoro-cis,cis-muconate. 3-Fluorocatechol + Oxygen <=> 2-Fluoro-cis,cis-muconate (R08114, EC 1.13.11.1). Catalysed by catechol 1,2-dioxygenase: catA (CPI83_03145).
- 5-Fluoromuconolactone => 2-Maleylacetate. 5-Fluoromuconolactone + H2O <=> 2-Maleylacetate + Hydrofluoric acid (R08120, EC 3.1.1.45). Catalysed by carboxymethylenebutenolidase: CPI83_02900, CPI83_03780.
- 4-Fluorocatechol => 3-Fluoro-cis,cis-muconate. 4-Fluorocatechol + Oxygen <=> 3-Fluoro-cis,cis-muconate (R08115, EC 1.13.11.1). Catalysed by catechol 1,2-dioxygenase: catA.
- 3-Fluoro-cis,cis-muconate <=> 4-Fluoromuconolactone (R08116, EC 5.5.1.1). Catalysed by muconate cycloisomerase: CPI83_03150.
- 4-Fluoromuconolactone => 2-Maleylacetate. 4-Fluoromuconolactone + H2O <=> 2-Maleylacetate + Hydrofluoric acid (R08121, EC 3.1.1.45). Catalysed by carboxymethylenebutenolidase: CPI83_02900, CPI83_03780.
